Fatty acid synthesis in Escherichia coli O157 H7 str 1044
Subsystem of AGORA2 Escherichia coli O157 H7 str 1044, a genome-scale metabolic model of Escherichia coli O157 H7 str 1044, version 2.01. It holds 132 reactions and 11 genes.

reaction | equation | compartment | EC | gene rule | PMID
10-methyl-trans-undec-2-enoyl-ACPNAD+ oxidoreductase (A-specific) | 10-methyl-trans-undec-2-enoyl-ACP + H+ + NADH -> 10-methyl-undecanoyl-ACP + NAD+ | cytosol | 1.3.1.9 | ECOA_RS12840 | -
10-methyl-undecanoyl-ACPmalonyl-[acyl-carrier-protein] C-acyltransferase (decarboxylating) | 10-methyl-undecanoyl-ACP + H+ + Malonyl-[acyl-carrier protein] -> 12-methyl-3-oxo-tridecanoyl-ACP + acyl carrier protein + CO2 | cytosol | 2.3.1.41 | unknown gene and (ECOA_RS06695 or ECOA_RS17325) | -
12-methyl-3-oxo-tridecanoyl-ACPNADP+ oxidoreductase | 12-methyl-3-oxo-tridecanoyl-ACP + H+ + NADPH <-> 12-methyl-3-hydroxy-tridecanoyl-ACP + NADP+ | cytosol | 1.1.1.100 | ECOA_RS17345 | -
Fatty-acyl-ACP synthase (n-C14:0ACP), reversed | acyl carrier protein + CO2 + H2O + Myristoyl-ACP (n-C14:0ACP) + 2 NADP+ -> Dodecanoyl-ACP (n-C12:0ACP) + 3 H+ + Malonyl-[acyl-carrier protein] + 2 NADPH | cytosol | - | - | -
3-oxoacyl-[acyl-carrier-protein] synthase (n-C14:0) | Dodecanoyl-ACP (n-C12:0ACP) + H+ + Malonyl-[acyl-carrier protein] -> 3-Oxotetradecanoyl-[acyl-carrier protein] + acyl carrier protein + CO2 | cytosol | 2.3.1.41 | (unknown gene and (ECOA_RS06695 or ECOA_RS17325)) or ECOA_RS14160 | -
3-oxoacyl-[acyl-carrier-protein] reductase (n-C14:0) | 3-Oxotetradecanoyl-[acyl-carrier protein] + H+ + NADPH <-> (R)-3-Hydroxytetradecanoyl-[acyl-carrier protein] + NADP+ | cytosol | 1.1.1.100 | ECOA_RS17345 | -
3-hydroxyacyl-[acyl-carrier-protein] dehydratase (n-C14:0) | (R)-3-Hydroxytetradecanoyl-[acyl-carrier protein] -> H2O + trans-Tetradec-2-enoyl-[acyl-carrier protein] | cytosol | 4.2.1.59 | - | -
enoyl-[acyl-carrier-protein] reductase (NADH) (n-C14:0) | H+ + NADH + trans-Tetradec-2-enoyl-[acyl-carrier protein] -> Myristoyl-ACP (n-C14:0ACP) + NAD+ | cytosol | 1.3.1.9 | ECOA_RS12840 | -
3-oxoacyl-[acyl-carrier-protein] synthase (n-C16:0) | H+ + Malonyl-[acyl-carrier protein] + Myristoyl-ACP (n-C14:0ACP) -> 3-Oxohexadecanoyl-[acyl-carrier protein] + acyl carrier protein + CO2 | cytosol | 2.3.1.41 | (unknown gene and (ECOA_RS06695 or ECOA_RS17325)) or ECOA_RS14160 | -
3-oxoacyl-[acyl-carrier-protein] reductase (n-C16:0) | 3-Oxohexadecanoyl-[acyl-carrier protein] + H+ + NADPH <-> R-3-hydroxypalmitoyl-[acyl-carrier protein] + NADP+ | cytosol | 1.1.1.100 | ECOA_RS17345 | -
3-hydroxyacyl-[acyl-carrier-protein] dehydratase (n-C16:0) | R-3-hydroxypalmitoyl-[acyl-carrier protein] -> H2O + trans-Hexadec-2-enoyl-[acyl-carrier protein] | cytosol | 4.2.1.59 | - | -
enoyl-[acyl-carrier-protein] reductase (NADH) (n-C16:0) | H+ + NADH + trans-Hexadec-2-enoyl-[acyl-carrier protein] -> NAD+ + Palmitoyl-ACP (n-C16:0ACP) | cytosol | 1.3.1.9 | ECOA_RS12840 | -
3-oxoacyl-[acyl-carrier-protein] synthase (n-C18:0) | H+ + Malonyl-[acyl-carrier protein] + Palmitoyl-ACP (n-C16:0ACP) -> 3-Oxooctadecanoyl-[acyl-carrier protein] + acyl carrier protein + CO2 | cytosol | 2.3.1.41 | (ECOA_RS17325 or ECOA_RS06695) and unknown gene | -
3-oxoacyl-[acyl-carrier-protein] reductase (n-C18:0) | 3-Oxooctadecanoyl-[acyl-carrier protein] + H+ + NADPH <-> (R)-3-Hydroxyoctadecanoyl-[acyl-carrier protein] + NADP+ | cytosol | 1.1.1.100 | ECOA_RS17345 | -
3-hydroxyacyl-[acyl-carrier-protein] dehydratase (n-C18:0) | (R)-3-Hydroxyoctadecanoyl-[acyl-carrier protein] -> H2O + trans-octadec-2-enoyl-[acyl-carrier protein] | cytosol | 4.2.1.59 | - | -
enoyl-[acyl-carrier-protein] reductase (NADH) (n-C18:0) | H+ + NADH + trans-octadec-2-enoyl-[acyl-carrier protein] -> NAD+ + Octadecanoyl-ACP (n-C18:0ACP) | cytosol | 1.3.1.9 | ECOA_RS12840 | -
3-oxoacyl-[acyl-carrier-protein] synthase (n-C10:0) | H+ + Malonyl-[acyl-carrier protein] + Octanoyl-ACP (n-C8:0ACP) -> 3-Oxodecanoyl-[acyl-carrier protein] + acyl carrier protein + CO2 | cytosol | 2.3.1.41 | (unknown gene and (ECOA_RS17325 or ECOA_RS06695)) or ECOA_RS14160 | -
3-oxoacyl-[acyl-carrier-protein] reductase (n-C10:0) | 3-Oxodecanoyl-[acyl-carrier protein] + H+ + NADPH <-> (R)-3-Hydroxydecanoyl-[acyl-carrier protein] + NADP+ | cytosol | 1.1.1.100 | ECOA_RS17345 | -
3-hydroxyacyl-[acyl-carrier-protein] dehydratase (n-C10:0) | (R)-3-Hydroxydecanoyl-[acyl-carrier protein] -> H2O + trans-Dec-2-enoyl-[acyl-carrier protein] | cytosol | 4.2.1.59 | - | -
enoyl-[acyl-carrier-protein] reductase (NADH) (n-C10:0) | H+ + NADH + trans-Dec-2-enoyl-[acyl-carrier protein] -> Decanoyl-ACP (n-C10:0ACP) + NAD+ | cytosol | 1.3.1.9 | ECOA_RS12840 | -
3-oxoacyl-[acyl-carrier-protein] synthase (n-C12:0) | Decanoyl-ACP (n-C10:0ACP) + H+ + Malonyl-[acyl-carrier protein] -> 3-Oxododecanoyl-[acyl-carrier protein] + acyl carrier protein + CO2 | cytosol | 2.3.1.41 | ((ECOA_RS17325 or ECOA_RS06695) and unknown gene) or ECOA_RS14160 | -
3-oxoacyl-[acyl-carrier-protein] reductase (n-C12:0) | 3-Oxododecanoyl-[acyl-carrier protein] + H+ + NADPH <-> (R)-3-Hydroxydodecanoyl-[acyl-carrier protein] + NADP+ | cytosol | 1.1.1.100 | ECOA_RS17345 | -
3-hydroxyacyl-[acyl-carrier-protein] dehydratase (n-C12:0) | (R)-3-Hydroxydodecanoyl-[acyl-carrier protein] -> H2O + trans-Dodec-2-enoyl-[acyl-carrier protein] | cytosol | 4.2.1.59 | - | -
enoyl-[acyl-carrier-protein] reductase (NADH) (n-C12:0) | H+ + NADH + trans-Dodec-2-enoyl-[acyl-carrier protein] -> Dodecanoyl-ACP (n-C12:0ACP) + NAD+ | cytosol | 1.3.1.9 | ECOA_RS12840 | -
10-methyl-dodecanoyl-ACPmalonyl-[acyl-carrier-protein] C-acyltransferase (decarboxylating) | 10-methyl-dodecanoyl-ACP + H+ + Malonyl-[acyl-carrier protein] -> 12-methyl-3-oxo-tetra-decanoyl-ACP + acyl carrier protein + CO2 | cytosol | 2.3.1.41 | unknown gene and (ECOA_RS17325 or ECOA_RS06695) | -
12-methyl-3-oxo-tetra-decanoyl-ACPNADP+ oxidoreductase | 12-methyl-3-oxo-tetra-decanoyl-ACP + H+ + NADPH <-> 12-methyl-3-hydroxy-tetra-decanoyl-ACP + NADP+ | cytosol | 1.1.1.100 | ECOA_RS17345 | -
12-methyl-3-hydroxy-tetra-decanoyl-ACP hydro-lyase | 12-methyl-3-hydroxy-tetra-decanoyl-ACP -> 12-methyl-trans-tetra-dec-2-enoyl-ACP + H2O | cytosol | 4.2.1.59 | - | -
12-methyl-trans-tetra-dec-2-enoyl-ACPNAD+ oxidoreductase (A-specific) | 12-methyl-trans-tetra-dec-2-enoyl-ACP + H+ + NADH -> 12-methyl-tetra-decanoyl-ACP + NAD+ | cytosol | 1.3.1.9 | ECOA_RS12840 | -
12-methyl-tetra-decanoyl-ACPmalonyl-[acyl-carrier-protein] C-acyltransferase (decarboxylating) | 12-methyl-tetra-decanoyl-ACP + H+ + Malonyl-[acyl-carrier protein] -> 14-methyl-3-oxo-hexa-decanoyl-ACP + acyl carrier protein + CO2 | cytosol | 2.3.1.41 | unknown gene and (ECOA_RS17325 or ECOA_RS06695) | -
14-methyl-3-oxo-hexa-decanoyl-ACPNADP+ oxidoreductase | 14-methyl-3-oxo-hexa-decanoyl-ACP + H+ + NADPH <-> 14-methyl-3-hydroxy-hexa-decanoyl-ACP + NADP+ | cytosol | 1.1.1.100 | ECOA_RS17345 | -
14-methyl-3-hydroxy-hexa-decanoyl-ACP hydro-lyase | 14-methyl-3-hydroxy-hexa-decanoyl-ACP -> 14-methyl-trans-hexa-dec-2-enoyl-ACP + H2O | cytosol | 4.2.1.59 | - | -
14-methyl-trans-hexa-dec-2-enoyl-ACPNAD+ oxidoreductase (A-specific) | 14-methyl-trans-hexa-dec-2-enoyl-ACP + H+ + NADH -> 14-methyl-hexa-decanoyl-ACP + NAD+ | cytosol | 1.3.1.9 | ECOA_RS12840 | -
11-methyl-dodecanoyl-ACPmalonyl-[acyl-carrier-protein] C-acyltransferase (decarboxylating) | 11-methyl-dodecanoyl-ACP + H+ + Malonyl-[acyl-carrier protein] -> 13-methyl-3-oxo-tetra-decanoyl-ACP + acyl carrier protein + CO2 | cytosol | 2.3.1.41 | (ECOA_RS17325 or ECOA_RS06695) and unknown gene | -
13-methyl-3-oxo-tetra-decanoyl-ACPNADP+ oxidoreductase | 13-methyl-3-oxo-tetra-decanoyl-ACP + H+ + NADPH <-> 13-methyl-3-hydroxy-tetra-decanoyl-ACP + NADP+ | cytosol | 1.1.1.100 | ECOA_RS17345 | -
13-methyl-3-hydroxy-tetra-decanoyl-ACP hydro-lyase | 13-methyl-3-hydroxy-tetra-decanoyl-ACP -> 13-methyl-trans-tetra-dec-2-enoyl-ACP + H2O | cytosol | 4.2.1.59 | - | -
13-methyl-trans-tetra-dec-2-enoyl-ACPNAD+ oxidoreductase (A-specific) | 13-methyl-trans-tetra-dec-2-enoyl-ACP + H+ + NADH -> 13-methyl-tetra-decanoyl-ACP + NAD+ | cytosol | 1.3.1.9 | ECOA_RS12840 | -
13-methyl-tetra-decanoyl-ACPmalonyl-[acyl-carrier-protein] C-acyltransferase (decarboxylating) | 13-methyl-tetra-decanoyl-ACP + H+ + Malonyl-[acyl-carrier protein] -> 15-methyl-3-oxo-hexa-decanoyl-ACP + acyl carrier protein + CO2 | cytosol | 2.3.1.41 | unknown gene and (ECOA_RS17325 or ECOA_RS06695) | -
15-methyl-3-oxo-hexa-decanoyl-ACPNADP+ oxidoreductase | 15-methyl-3-oxo-hexa-decanoyl-ACP + H+ + NADPH <-> 15-methyl-3-hydroxy-hexa-decanoyl-ACP + NADP+ | cytosol | 1.1.1.100 | ECOA_RS17345 | -
15-methyl-3-hydroxy-hexa-decanoyl-ACP hydro-lyase | 15-methyl-3-hydroxy-hexa-decanoyl-ACP -> 15-methyl-trans-hexa-dec-2-enoyl-ACP + H2O | cytosol | 4.2.1.59 | - | -
15-methyl-trans-hexa-dec-2-enoyl-ACPNAD+ oxidoreductase (A-specific) | 15-methyl-trans-hexa-dec-2-enoyl-ACP + H+ + NADH -> 15-methyl-hexa-decanoyl-ACP + NAD+ | cytosol | 1.3.1.9 | ECOA_RS12840 | -
12-methyl-tridecanoyl-ACPmalonyl-[acyl-carrier-protein] C-acyltransferase (decarboxylating) | 12-methyl-tridecanoyl-ACP + H+ + Malonyl-[acyl-carrier protein] -> 14-methyl-3-oxo-pentadecanoyl-ACP + acyl carrier protein + CO2 | cytosol | 2.3.1.41 | (ECOA_RS17325 or ECOA_RS06695) and unknown gene | -
14-methyl-3-oxo-pentadecanoyl-ACPNADP+ oxidoreductase | 14-methyl-3-oxo-pentadecanoyl-ACP + H+ + NADPH <-> 14-methyl-3-hydroxy-pentadecanoyl-ACP + NADP+ | cytosol | 1.1.1.100 | ECOA_RS17345 | -
2-methylpropionyl-ACPmalonyl-[acyl-carrier-protein] C-acyltransferase (decarboxylating) | 2-methylpropionyl-ACP,isobutyryl-ACP + H+ + Malonyl-[acyl-carrier protein] -> 4-methyl-3-oxo-pentanoyl-ACP + acyl carrier protein + CO2 | cytosol | 2.3.1.41 | unknown gene and (ECOA_RS17325 or ECOA_RS06695) | -
4-methyl-3-oxo-pentanoyl-ACPNADP+ oxidoreductase | 4-methyl-3-oxo-pentanoyl-ACP + H+ + NADPH <-> 4-methyl-3-hydroxy-pentanoyl-ACP + NADP+ | cytosol | 1.1.1.100 | ECOA_RS17345 | -
3-methylbutanoyl-ACPmalonyl-[acyl-carrier-protein] C-acyltransferase (decarboxylating) | 3-methylbutanoyl-ACP,isovaleryl-ACP + H+ + Malonyl-[acyl-carrier protein] -> 5-methyl-3-oxo-hexanoyl-ACP + acyl carrier protein + CO2 | cytosol | 2.3.1.41 | (ECOA_RS06695 or ECOA_RS17325) and unknown gene | -
5-methyl-3-oxo-hexanoyl-ACPNADP+ oxidoreductase | 5-methyl-3-oxo-hexanoyl-ACP + H+ + NADPH <-> 5-methyl-3-hydroxy-hexanoyl-ACP + NADP+ | cytosol | 1.1.1.100 | ECOA_RS17345 | -
5-methyl-3-hydroxy-hexanoyl-ACP hydro-lyase | 5-methyl-3-hydroxy-hexanoyl-ACP -> 5-methyl-trans-hex-2-enoyl-ACP + H2O | cytosol | 4.2.1.59 | - | -
5-methyl-trans-hex-2-enoyl-ACPNAD+ oxidoreductase (A-specific) | 5-methyl-trans-hex-2-enoyl-ACP + H+ + NADH -> 5-methyl-hexanoyl-ACP + NAD+ | cytosol | 1.3.1.9 | ECOA_RS12840 | -
5-methyl-hexanoyl-ACPmalonyl-[acyl-carrier-protein] C-acyltransferase (decarboxylating) | 5-methyl-hexanoyl-ACP + H+ + Malonyl-[acyl-carrier protein] -> 7-methyl-3-oxo-octanoyl-ACP + acyl carrier protein + CO2 | cytosol | 2.3.1.41 | unknown gene and (ECOA_RS17325 or ECOA_RS06695) | -
7-methyl-3-oxo-octanoyl-ACPNADP+ oxidoreductase | 7-methyl-3-oxo-octanoyl-ACP + H+ + NADPH <-> 7-methyl-3-hydroxy-octanoyl-ACP + NADP+ | cytosol | 1.1.1.100 | ECOA_RS17345 | -
7-methyl-3-hydroxy-octanoyl-ACP hydro-lyase | 7-methyl-3-hydroxy-octanoyl-ACP -> 7-methyl-trans-oct-2-enoyl-ACP + H2O | cytosol | 4.2.1.59 | - | -
7-methyl-trans-oct-2-enoyl-ACPNAD+ oxidoreductase (A-specific) | 7-methyl-trans-oct-2-enoyl-ACP + H+ + NADH -> 7-methyl-octanoyl-ACP + NAD+ | cytosol | 1.3.1.9 | ECOA_RS12840 | -
7-methyl-octanoyl-ACPmalonyl-[acyl-carrier-protein] C-acyltransferase (decarboxylating) | 7-methyl-octanoyl-ACP + H+ + Malonyl-[acyl-carrier protein] -> 9-methyl-3-oxo-decanoyl-ACP + acyl carrier protein + CO2 | cytosol | 2.3.1.41 | (ECOA_RS06695 or ECOA_RS17325) and unknown gene | -
9-methyl-3-oxo-decanoyl-ACPNADP+ oxidoreductase | 9-methyl-3-oxo-decanoyl-ACP + H+ + NADPH <-> 9-methyl-3-hydroxy-decanoyl-ACP + NADP+ | cytosol | 1.1.1.100 | ECOA_RS17345 | -
9-methyl-3-hydroxy-decanoyl-ACP hydro-lyase | 9-methyl-3-hydroxy-decanoyl-ACP -> 9-methyl-trans-dec-2-enoyl-ACP + H2O | cytosol | 4.2.1.59 | - | -
9-methyl-trans-dec-2-enoyl-ACPNAD+ oxidoreductase (A-specific) | 9-methyl-trans-dec-2-enoyl-ACP + H+ + NADH -> 9-methyl-decanoyl-ACP + NAD+ | cytosol | 1.3.1.9 | ECOA_RS12840 | -
9-methyl-decanoyl-ACPmalonyl-[acyl-carrier-protein] C-acyltransferase (decarboxylating) | 9-methyl-decanoyl-ACP + H+ + Malonyl-[acyl-carrier protein] -> 11-methyl-3-oxo-dodecanoyl-ACP + acyl carrier protein + CO2 | cytosol | 2.3.1.41 | (ECOA_RS17325 or ECOA_RS06695) and unknown gene | -
11-methyl-3-oxo-dodecanoyl-ACPNADP+ oxidoreductase | 11-methyl-3-oxo-dodecanoyl-ACP + H+ + NADPH <-> 11-methyl-3-hydroxy-dodecanoyl-ACP + NADP+ | cytosol | 1.1.1.100 | ECOA_RS17345 | -
11-methyl-3-hydroxy-dodecanoyl-ACP hydro-lyase | 11-methyl-3-hydroxy-dodecanoyl-ACP -> 11-methyl-trans-dodec-2-enoyl-ACP + H2O | cytosol | 4.2.1.59 | - | -
11-methyl-trans-dodec-2-enoyl-ACPNAD+ oxidoreductase (A-specific) | 11-methyl-trans-dodec-2-enoyl-ACP + H+ + NADH -> 11-methyl-dodecanoyl-ACP + NAD+ | cytosol | 1.3.1.9 | ECOA_RS12840 | -
4-methyl-3-oxo-hexanoyl-ACPmalonyl-[acyl-carrier-protein] C-acyltransferase (decarboxylating) | 2-methylbutanoyl-ACP,2-methylbutyryl-ACP + H+ + Malonyl-[acyl-carrier protein] -> 4-methyl-3-oxo-hexanoyl-ACP + acyl carrier protein + CO2 | cytosol | 2.3.1.41 | unknown gene and (ECOA_RS17325 or ECOA_RS06695) | -
4-methyl-3-oxo-hexanoyl-ACPNADP+ oxidoreductase | 4-methyl-3-oxo-hexanoyl-ACP + H+ + NADPH <-> 4-methyl-3-hydroxy-hexanoyl-ACP + NADP+ | cytosol | 1.1.1.100 | ECOA_RS17345 | -
4-methyl-3-hydroxy-hexanoyl-ACP hydro-lyase | 4-methyl-3-hydroxy-hexanoyl-ACP -> 4-methyl-trans-hex-2-enoyl-ACP + H2O | cytosol | 4.2.1.59 | - | -
4-methyl-trans-hex-2-enoyl-ACPNAD+ oxidoreductase (A-specific) | 4-methyl-trans-hex-2-enoyl-ACP + H+ + NADH -> 4-methyl-hexanoyl-ACP + NAD+ | cytosol | 1.3.1.9 | ECOA_RS12840 | -
4-methyl-hexanoyl-ACPmalonyl-[acyl-carrier-protein] C-acyltransferase (decarboxylating) | 4-methyl-hexanoyl-ACP + H+ + Malonyl-[acyl-carrier protein] -> 6-methyl-3-oxo-octanoyl-ACP + acyl carrier protein + CO2 | cytosol | 2.3.1.41 | (ECOA_RS06695 or ECOA_RS17325) and unknown gene | -
6-methyl-3-oxo-octanoyl-ACPNADP+ oxidoreductase | 6-methyl-3-oxo-octanoyl-ACP + H+ + NADPH <-> 6-methyl-3-hydroxy-octanoyl-ACP + NADP+ | cytosol | 1.1.1.100 | ECOA_RS17345 | -
6-methyl-3-hydroxy-octanoyl-ACP hydro-lyase | 6-methyl-3-hydroxy-octanoyl-ACP -> 6-methyl-trans-oct-2-enoyl-ACP + H2O | cytosol | 4.2.1.59 | - | -
6-methyl-trans-oct-2-enoyl-ACPNAD+ oxidoreductase (A-specific) | 6-methyl-trans-oct-2-enoyl-ACP + H+ + NADH -> 6-methyl-octanoyl-ACP + NAD+ | cytosol | 1.3.1.9 | ECOA_RS12840 | -
6-methyl-octanoyl-ACPmalonyl-[acyl-carrier-protein] C-acyltransferase (decarboxylating) | 6-methyl-octanoyl-ACP + H+ + Malonyl-[acyl-carrier protein] -> 8-methyl-3-oxo-decanoyl-ACP + acyl carrier protein + CO2 | cytosol | 2.3.1.41 | (ECOA_RS06695 or ECOA_RS17325) and unknown gene | -
8-methyl-3-oxo-decanoyl-ACPNADP+ oxidoreductase | 8-methyl-3-oxo-decanoyl-ACP + H+ + NADPH <-> 8-methyl-3-hydroxy-decanoyl-ACP + NADP+ | cytosol | 1.1.1.100 | ECOA_RS17345 | -
8-methyl-3-hydroxy-decanoyl-ACP hydro-lyase | 8-methyl-3-hydroxy-decanoyl-ACP -> 8-methyl-trans-dec-2-enoyl-ACP + H2O | cytosol | 4.2.1.59 | - | -
8-methyl-trans-dec-2-enoyl-ACPNAD+ oxidoreductase (A-specific) | 8-methyl-trans-dec-2-enoyl-ACP + H+ + NADH -> 8-methyl-decanoyl-ACP + NAD+ | cytosol | 1.3.1.9 | ECOA_RS12840 | -
8-methyl-decanoyl-ACPmalonyl-[acyl-carrier-protein] C-acyltransferase (decarboxylating) | 8-methyl-decanoyl-ACP + H+ + Malonyl-[acyl-carrier protein] -> 10-methyl-3-oxo-dodecanoyl-ACP + acyl carrier protein + CO2 | cytosol | 2.3.1.41 | (ECOA_RS17325 or ECOA_RS06695) and unknown gene | -
10-methyl-3-oxo-dodecanoyl-ACPNADP+ oxidoreductase | 10-methyl-3-oxo-dodecanoyl-ACP + H+ + NADPH <-> 10-methyl-3-hydroxy-dodecanoyl-ACP + NADP+ | cytosol | 1.1.1.100 | ECOA_RS17345 | -
10-methyl-3-hydroxy-dodecanoyl-ACP hydro-lyase | 10-methyl-3-hydroxy-dodecanoyl-ACP -> 10-methyl-trans-dodec-2-enoyl-ACP + H2O | cytosol | 4.2.1.59 | - | -
10-methyl-trans-dodec-2-enoyl-ACPNAD+ oxidoreductase (A-specific) | 10-methyl-trans-dodec-2-enoyl-ACP + H+ + NADH -> 10-methyl-dodecanoyl-ACP + NAD+ | cytosol | 1.3.1.9 | ECOA_RS12840 | -
4-methyl-pentanoyl-ACPmalonyl-[acyl-carrier-protein] C-acyltransferase (decarboxylating) | 4-methyl-pentanoyl-ACP + H+ + Malonyl-[acyl-carrier protein] -> 6-methyl-3-oxo-heptanoyl-ACP + acyl carrier protein + CO2 | cytosol | 2.3.1.41 | (ECOA_RS17325 or ECOA_RS06695) and unknown gene | -
6-methyl-3-oxo-heptanoyl-ACPNADP+ oxidoreductase | 6-methyl-3-oxo-heptanoyl-ACP + H+ + NADPH <-> 6-methyl-3-hydroxy-heptanoyl-ACP + NADP+ | cytosol | 1.1.1.100 | ECOA_RS17345 | -
3-oxoacyl-[acyl-carrier-protein] synthase (n-C6:0) | Butyryl-ACP (n-C4:0ACP) + H+ + Malonyl-[acyl-carrier protein] -> 3-Oxohexanoyl-[acyl-carrier protein] + acyl carrier protein + CO2 | cytosol | 2.3.1.41 | (unknown gene and (ECOA_RS17325 or ECOA_RS06695)) or ECOA_RS14160 | -
3-oxoacyl-[acyl-carrier-protein] reductase (n-C6:0) | 3-Oxohexanoyl-[acyl-carrier protein] + H+ + NADPH <-> (R)-3-Hydroxyhexanoyl-[acyl-carrier protein] + NADP+ | cytosol | 1.1.1.100 | ECOA_RS17345 | -
3-hydroxyacyl-[acyl-carrier-protein] dehydratase (n-C6:0) | (R)-3-Hydroxyhexanoyl-[acyl-carrier protein] -> H2O + trans-Hex-2-enoyl-[acyl-carrier protein] | cytosol | 4.2.1.59 | - | -
enoyl-[acyl-carrier-protein] reductase (NADH) (n-C6:0) | H+ + NADH + trans-Hex-2-enoyl-[acyl-carrier protein] -> Hexanoyl-ACP (n-C6:0ACP) + NAD+ | cytosol | 1.3.1.9 | ECOA_RS12840 | -
3-oxoacyl-[acyl-carrier-protein] synthase (n-C8:0) | H+ + Hexanoyl-ACP (n-C6:0ACP) + Malonyl-[acyl-carrier protein] -> 3-Oxooctanoyl-[acyl-carrier protein] + acyl carrier protein + CO2 | cytosol | 2.3.1.41 | ((ECOA_RS06695 or ECOA_RS17325) and unknown gene) or ECOA_RS14160 | -
3-oxoacyl-[acyl-carrier-protein] reductase (n-C8:0) | 3-Oxooctanoyl-[acyl-carrier protein] + H+ + NADPH <-> (R)-3-Hydroxyoctanoyl-[acyl-carrier protein] + NADP+ | cytosol | 1.1.1.100 | ECOA_RS17345 | -
3-hydroxyacyl-[acyl-carrier-protein] dehydratase (n-C8:0) | (R)-3-Hydroxyoctanoyl-[acyl-carrier protein] -> H2O + trans-Oct-2-enoyl-[acyl-carrier protein] | cytosol | 4.2.1.59 | - | -
enoyl-[acyl-carrier-protein] reductase (NADH) (n-C8:0) | H+ + NADH + trans-Oct-2-enoyl-[acyl-carrier protein] -> NAD+ + Octanoyl-ACP (n-C8:0ACP) | cytosol | 1.3.1.9 | ECOA_RS12840 | -
6-methyl-heptanoyl-ACPmalonyl-[acyl-carrier-protein] C-acyltransferase (decarboxylating) | 6-methyl-heptanoyl-ACP + H+ + Malonyl-[acyl-carrier protein] -> 8-methyl-3-oxo-nonanoyl-ACP + acyl carrier protein + CO2 | cytosol | 2.3.1.41 | (ECOA_RS17325 or ECOA_RS06695) and unknown gene | -
8-methyl-3-oxo-nonanoyl-ACPNADP+ oxidoreductase | 8-methyl-3-oxo-nonanoyl-ACP + H+ + NADPH <-> 8-methyl-3-hydroxy-nonanoyl-ACP + NADP+ | cytosol | 1.1.1.100 | ECOA_RS17345 | -
8-methyl-nonanoyl-ACPmalonyl-[acyl-carrier-protein] C-acyltransferase (decarboxylating) | 8-methyl-nonanoyl-ACP + H+ + Malonyl-[acyl-carrier protein] -> 10-methyl-3-oxo-undecanoyl-ACP + acyl carrier protein + CO2 | cytosol | 2.3.1.41 | (ECOA_RS17325 or ECOA_RS06695) and unknown gene | -
10-methyl-3-oxo-undecanoyl-ACPNADP+ oxidoreductase | 10-methyl-3-oxo-undecanoyl-ACP + H+ + NADPH <-> 10-methyl-3-hydroxy-undecanoyl-ACP + NADP+ | cytosol | 1.1.1.100 | ECOA_RS17345 | -
beta-ketoacyl-ACP synthase | Acetyl-ACP + H+ + Malonyl-[acyl-carrier protein] -> acyl carrier protein + Acetoacetyl-ACP + CO2 | cytosol | 2.3.1.41 | ((ECOA_RS17325 or ECOA_RS06695) and unknown gene) or ECOA_RS14160 | -
3-oxoacyl-[acyl-carrier-protein] reductase (n-C4:0) | Acetoacetyl-ACP + H+ + NADPH <-> (3R)-3-Hydroxyacyl-[acyl-carrier protein] + NADP+ | cytosol | 1.1.1.100 | ECOA_RS17345 | -
3-hydroxyacyl-[acyl-carrier-protein] dehydratase (n-C4:0) | (3R)-3-Hydroxyacyl-[acyl-carrier protein] -> But-2-enoyl-[acyl-carrier protein] + H2O | cytosol | 4.2.1.59 | - | -
enoyl-[acyl-carrier-protein] reductase (NADH) (n-C4:0) | But-2-enoyl-[acyl-carrier protein] + H+ + NADH -> Butyryl-ACP (n-C4:0ACP) + NAD+ | cytosol | 1.3.1.9 | ECOA_RS12840 | -
12-methyl-trans-tridec-2-enoyl-ACPNAD+ oxidoreductase (A-specific) | 12-methyl-trans-tridec-2-enoyl-ACP + H+ + NADH -> 12-methyl-tridecanoyl-ACP + NAD+ | cytosol | 1.3.1.9 | ECOA_RS12840 | -
14-methyl-trans-pentadec-2-enoyl-ACPNAD+ oxidoreductase (A-specific) | 14-methyl-trans-pentadec-2-enoyl-ACP + H+ + NADH -> 14-methyl-pentadecanoyl-ACP + NAD+ | cytosol | 1.3.1.9 | ECOA_RS12840 | -
4-methyl-trans-pent-2-enoyl-ACPNAD+ oxidoreductase (A-specific) | 4-methyl-trans-pent-2-enoyl-ACP + H+ + NADH -> 4-methyl-pentanoyl-ACP + NAD+ | cytosol | 1.3.1.9 | ECOA_RS12840 | -
6-methyl-trans-hept-2-enoyl-ACPNAD+ oxidoreductase (A-specific) | 6-methyl-trans-hept-2-enoyl-ACP + H+ + NADH -> 6-methyl-heptanoyl-ACP + NAD+ | cytosol | 1.3.1.9 | ECOA_RS12840 | -
8-methyl-trans-non-2-enoyl-ACPNAD+ oxidoreductase (A-specific) | 8-methyl-trans-non-2-enoyl-ACP + H+ + NADH -> 8-methyl-nonanoyl-ACP + NAD+ | cytosol | 1.3.1.9 | ECOA_RS12840 | -
3-hydroxyacyl-CoA dehydratase (3-hydroxyisobutyryl-CoA) | 2-Methylprop-2-enoyl-CoA + H2O -> (S)-3-Hydroxyisobutyryl-CoA | cytosol | 4.2.1.17 | ECOA_RS0126160 or ECOA_RS23875 | -
2-Methylprop-2-enoyl-CoA (2-Methylbut-2-enoyl-CoA) | 2-methylcrotonoyl-CoA(4-) + H2O <-> (2S,3S)-3-hydroxy-2-methylbutanoyl-CoA(4-) | cytosol | 4.2.1.17 | ECOA_RS0126160 or ECOA_RS23875 | -
3-hydroxyacyl-CoA dehydrogenase (2-Methylacetoacetyl-CoA) | (2S,3S)-3-hydroxy-2-methylbutanoyl-CoA(4-) + NAD+ <-> 2-methylacetoacetyl-CoA(4-) + H+ + NADH | cytosol | 1.1.1.35 | (unknown gene and (ECOA_RS0126160 or ECOA_RS23875)) or (ECOA_RS23875 or ECOA_RS0126160) | -
Fatty-Acid- Coenzyme A Ligase (Tetradecanoate) | ATP + CoA + tetradecanoate (n-C14:0) -> AMP + Diphosphate + Tetradecanoyl-CoA (n-C14:0CoA) | cytosol | 6.2.1.3 | WP_032102015.1 or ECOA_RS10575 | -
C160 Fatty Acid Activation | ATP + CoA + Hexadecanoate (n-C16:0) -> AMP + Palmitoyl-CoA (n-C16:0CoA) + Diphosphate | cytosol | 6.2.1.3 | WP_032102015.1 or ECOA_RS10575 | -
Fatty-Acid- Coenzyme A Ligase (Hexadecenoate) | ATP + CoA + Hexadecenoate (n-C16:1) <-> AMP + Hexadecenoyl-CoA (n-C16:1CoA) + Diphosphate | cytosol | - | ECOA_RS10575 or WP_032102015.1 | -
C180 Fatty Acid Activation | ATP + CoA + octadecanoate (n-C18:0) -> AMP + Diphosphate + Stearoyl-CoA (n-C18:0CoA) | cytosol | 6.2.1.3 | WP_032102015.1 or ECOA_RS10575 | -
C181 Fatty Acid Activation | ATP + CoA + octadecenoate (n-C18:1) -> AMP + Octadecenoyl-CoA (n-C18:1CoA) + Diphosphate | cytosol | 6.2.1.3 | WP_032102015.1 or ECOA_RS10575 | -
fatty-acid--CoA ligase (ANTEISO15) | ATP + CoA + Fatty acid (Anteiso-C15:0) <-> fa4coa,Anteiso-C15:0 CoA Anteisopentadecanoyl-CoA + AMP + Diphosphate | cytosol | 6.2.1.3 | WP_032102015.1 or ECOA_RS10575 | -
fatty-acid--CoA ligase (ANTEISO17) | ATP + CoA + Fatty acid (Anteiso-C17:0) <-> fa12coa,Anteiso-C17:0 CoA Anteisoheptadecanoyl-CoA + AMP + Diphosphate | cytosol | 6.2.1.3 | WP_032102015.1 or ECOA_RS10575 | -
fatty-acid--CoA ligase (ISO14) | ATP + CoA + Fatty acid (Iso-C14:0) <-> AMP + fa1coa,Iso-C14:0 CoA Isotetradecanoyl-CoA + Diphosphate | cytosol | 6.2.1.3 | ECOA_RS10575 or WP_032102015.1 | -
fatty-acid--CoA ligase (ISO15) | ATP + CoA + Fatty acid (Iso-C15:0) <-> AMP + fa3coa,Iso-C15:0 CoA Isopentadecanoyl-CoA + Diphosphate | cytosol | 6.2.1.3 | ECOA_RS10575 or WP_032102015.1 | -
fatty-acid--CoA ligase (ISO16) | ATP + CoA + Fatty acid (iso-C16:0) <-> AMP + fa6coa,Iso-C16:0 CoA Isohexadecanoyl-CoA + Diphosphate | cytosol | 6.2.1.3 | WP_032102015.1 or ECOA_RS10575 | -
fatty-acid--CoA ligase (ISO17) | ATP + CoA + Fatty acid (Iso-C17:0) <-> AMP + fa11coa, Iso-C17:0 CoA Isoheptadecanoyl-CoA + Diphosphate | cytosol | 6.2.1.3 | ECOA_RS10575 or WP_032102015.1 | -
3-hydroxyacyl-CoA dehydrogenase (acetoacetyl-CoA) | Acetoacetyl-CoA + H+ + NADH <-> (S)-3-hydroxybutanoyl-CoA(4-) + NAD+ | cytosol | 1.1.1.35 | ((ECOA_RS23875 or ECOA_RS0126160) and unknown gene) or (ECOA_RS23875 or ECOA_RS0126160) | -
3-hydroxyacyl-CoA dehydratase (3-hydroxybutanoyl-CoA) | (S)-3-hydroxybutanoyl-CoA(4-) <-> crotonoyl-CoA(4-) + H2O | cytosol | 4.2.1.17 | ECOA_RS23875 or ECOA_RS0126160 | -
3-hydroxyacyl-CoA dehydrogenase (3-oxohexanoyl-CoA) | 3-Oxohexanoyl-CoA + H+ + NADH <-> (S)-3-Hydroxyhexanoyl-CoA + NAD+ | cytosol | 1.1.1.35 | (unknown gene and (ECOA_RS23875 or ECOA_RS0126160)) or (ECOA_RS23875 or ECOA_RS0126160) | -
3-hydroxyacyl-CoA dehydrogenase (3-oxooctanoyl-CoA) | 3-Oxooctanoyl-CoA + H+ + NADH <-> (S)-3-Hydroxyoctanoyl-CoA + NAD+ | cytosol | 1.1.1.35 | (unknown gene and (ECOA_RS23875 or ECOA_RS0126160)) or (ECOA_RS23875 or ECOA_RS0126160) | -
3-hydroxyacyl-CoA dehydratase (3-hydroxyoctanoyl-CoA) | (S)-3-Hydroxyoctanoyl-CoA <-> H2O + trans-Oct-2-enoyl-CoA | cytosol | 4.2.1.17 | ECOA_RS23875 or ECOA_RS0126160 | -
3-hydroxyacyl-CoA dehydrogenase (3-oxodecanoyl-CoA) | 3-Oxodecanoyl-CoA + H+ + NADH <-> (S)-3-Hydroxydecanoyl-CoA + NAD+ | cytosol | 1.1.1.35 | (unknown gene and (ECOA_RS23875 or ECOA_RS0126160)) or (ECOA_RS23875 or ECOA_RS0126160) | -
3-hydroxyacyl-CoA dehydratase (3-hydroxydecanoyl-CoA) | (S)-3-Hydroxydecanoyl-CoA <-> trans-Dec-2-enoyl-CoA + H2O | cytosol | 4.2.1.17 | ECOA_RS23875 or ECOA_RS0126160 | -
3-hydroxyacyl-CoA dehydrogenase (3-oxododecanoyl-CoA) | 3-Oxododecanoyl-CoA + H+ + NADH <-> (S)-3-Hydroxydodecanoyl-CoA + NAD+ | cytosol | 1.1.1.35 | ((ECOA_RS23875 or ECOA_RS0126160) and unknown gene) or (ECOA_RS0126160 or ECOA_RS23875) | -
3-hydroxyacyl-CoA dehydratase (3-hydroxydodecanoyl-CoA) | (S)-3-Hydroxydodecanoyl-CoA <-> trans-Dodec-2-enoyl-CoA + H2O | cytosol | 4.2.1.17 | ECOA_RS23875 or ECOA_RS0126160 | -
3-hydroxyacyl-CoA dehydrogenase (3-oxotetradecanoyl-CoA) | 3-Oxotetradecanoyl-CoA + H+ + NADH <-> (S)-3-Hydroxytetradecanoyl-CoA + NAD+ | cytosol | 1.1.1.35 | (unknown gene and (ECOA_RS0126160 or ECOA_RS23875)) or (ECOA_RS0126160 or ECOA_RS23875) | -
3-hydroxyacyl-CoA dehydratase (3-hydroxytetradecanoyl-CoA) | (S)-3-Hydroxytetradecanoyl-CoA <-> H2O + trans-Tetradec-2-enoyl-CoA | cytosol | 4.2.1.17 | ECOA_RS0126160 or ECOA_RS23875 | -
3-hydroxyacyl-CoA dehydrogenase (3-oxohexadecanoyl-CoA) | 3-oxopalmitoyl-CoA(4-) + H+ + NADH <-> (S)-3-Hydroxyhexadecanoyl-CoA + NAD+ | cytosol | 1.1.1.35 | ((ECOA_RS23875 or ECOA_RS0126160) and unknown gene) or (ECOA_RS0126160 or ECOA_RS23875) | -
3-hydroxyacyl-CoA dehydratase (3-hydroxyhexadecanoyl-CoA) | (S)-3-Hydroxyhexadecanoyl-CoA <-> H2O + trans-Hexadec-2-enoyl-CoA | cytosol | 4.2.1.17 | ECOA_RS0126160 or ECOA_RS23875 | -
3-hydroxyadipyl-CoA dehydrogenase (NADH) | (3S)-3-Hydroxyadipyl-CoA + NAD+ -> H+ + NADH + 3-Oxoadipyl-CoA | cytosol | 1.1.1.35 | (unknown gene and (ECOA_RS23875 or ECOA_RS0126160)) or (ECOA_RS0126160 or ECOA_RS23875) | -
Palmitoyl Coenzyme A Hydrolase | docosanoylcoa + H2O <-> CoA + Behenic acid + H+ | cytosol | - | ECOA_RS14960 or ECOA_RS09095 | -
Palmitoyl Coenzyme A Hydrolase | H2O + tetracosanoyl-CoA (n-C24:0CoA) <-> CoA + H+ + lignocerate | cytosol | 3.1.2.2 | ECOA_RS14960 or ECOA_RS09095 | -
RE3237 | H2O + nervonyl coenzyme A <-> CoA + H+ + nervonate | cytosol | - | ECOA_RS14960 or ECOA_RS09095 | -
RE3238 | 11-cis-eicosenoyl-CoA + H2O <-> Eicosenoic acid + CoA + H+ | cytosol | - | ECOA_RS09095 or ECOA_RS14960 | -
RE3239 | cis-13-docosenoyl-CoA + H2O <-> CoA + docosenoic acid (C22:1) + H+ | cytosol | - | ECOA_RS09095 or ECOA_RS14960 | -